Glycine, serine and threonine metabolism in an organism or community that the file does not name
Subsystem of Tepidimicrobiaceae_MAG_05__testmultiplegenomes_RAST_fbamodel_SEED_model (TheMEMOLab/SalmonMicrobialGenomeAtlas_SMGA), a genome-scale metabolic model of an organism or community that the file does not name. It holds 16 reactions and 20 genes.
The model file names no subsystems; reactions are grouped by the subsystem or pathway that their identifiers have in BiGG, VMH, KEGG or MetaCyc, so a group may be only a fragment of its pathway.

reaction | equation | compartment | EC | gene rule | PMID
rxn00337_c0: ATP:L-aspartate 4-phosphotransferase | ATP + L-Aspartate ⇌ ADP + 4-Phospho-L-aspartate | cytosol_0 | 2.7.2.4 | Tepidimicrobiaceae_MAG_05__testmultiplegenomes.RAST.CDS.1450 | -
rxn01643_c0: L-Aspartate-4-semialdehyde:NADP+ oxidoreductase (phosphorylating) | NADPH + H+ + 4-Phospho-L-aspartate → NADP + Phosphate + L-Aspartate4-semialdehyde | cytosol_0 | 1.2.1.11 | Tepidimicrobiaceae_MAG_05__testmultiplegenomes.RAST.CDS.1449 | -
rxn01301_c0: L-Homoserine:NAD+ oxidoreductase | NAD + L-Homoserine ⇌ NADH + H+ + L-Aspartate4-semialdehyde | cytosol_0 | 1.1.1.3 | Tepidimicrobiaceae_MAG_05__testmultiplegenomes.RAST.CDS.1880 | -
rxn01302_c0: L-Homoserine:NADP+ oxidoreductase | NADP + L-Homoserine ⇌ NADPH + H+ + L-Aspartate4-semialdehyde | cytosol_0 | 1.1.1.3 | Tepidimicrobiaceae_MAG_05__testmultiplegenomes.RAST.CDS.1880 | -
rxn01300_c0: ATP:L-homoserine O-phosphotransferase | ATP + L-Homoserine → ADP + H+ + O-Phospho-L-homoserine | cytosol_0 | 2.7.1.39 | Tepidimicrobiaceae_MAG_05__testmultiplegenomes.RAST.CDS.44 | -
rxn01101_c0: 3-Phospho-D-glycerate:NAD+ 2-oxidoreductase | NAD + 3-Phosphoglycerate ⇌ NADH + H+ + 3-Phosphonooxypyruvate | cytosol_0 | 1.1.1.95 | Tepidimicrobiaceae_MAG_05__testmultiplegenomes.RAST.CDS.353 or Tepidimicrobiaceae_MAG_05__testmultiplegenomes.RAST.CDS.1014 | -
rxn01068_c0: L-Threonine:NAD+ oxidoreductase | NAD + L-Threonine ⇌ NADH + H+ + L-2-Amino-acetoacetate | cytosol_0 | 1.1.1.103 | Tepidimicrobiaceae_MAG_05__testmultiplegenomes.RAST.CDS.2116 | -
rxn00166_c0: D-serine ammonia-lyase | D-Serine → NH3 + Pyruvate | cytosol_0 | 4.3.1.18 | Tepidimicrobiaceae_MAG_05__testmultiplegenomes.RAST.CDS.764 or Tepidimicrobiaceae_MAG_05__testmultiplegenomes.RAST.CDS.834 | -
rxn10770_c0: choline dehydrogenase | NAD + Choline ⇌ NADH + H+ + Betaine aldehyde | cytosol_0 | 1.1.1.1 | Tepidimicrobiaceae_MAG_05__testmultiplegenomes.RAST.CDS.234 | -
rxn00274_c0: Acetyl CoA glycine C acetyltransferase | Acetyl-CoA + Glycine → CoA + L-2-Amino-acetoacetate | cytosol_0 | 2.3.1.29 | Tepidimicrobiaceae_MAG_05__testmultiplegenomes.RAST.CDS.1388 | -
rxn00599_c0: Succinyl-CoA:glycine C-succinyl-transferase(decarboxylating) | Succinyl-CoA + Glycine + H+ → CO2 + CoA + 5-Aminolevulinate | cytosol_0 | 2.3.1.37 | unknown gene | -
rxn06493_c0: dihydrolipoylprotein:NAD+ oxidoreductase | NAD + Dihydrolipolprotein ⇌ NADH + H+ + Lipoylprotein | cytosol_0 | 1.8.1.4 | Tepidimicrobiaceae_MAG_05__testmultiplegenomes.RAST.CDS.207 | -
rxn06377_c0: glycine lipoylprotein oxidoreductase decarboxylating and acceptor aminomethylating | Glycine + H+ + Lipoylprotein → CO2 + S-Aminomethyldihydrolipoylprotein | cytosol_0 | 1.4.4.2 | Tepidimicrobiaceae_MAG_05__testmultiplegenomes.RAST.CDS.208 or (Tepidimicrobiaceae_MAG_05__testmultiplegenomes.RAST.CDS.209 or Tepidimicrobiaceae_MAG_05__testmultiplegenomes.RAST.CDS.1079) | -
rxn06600_c0: S aminomethyldihydrolipoylprotein 6S tetrahydrofolate aminomethyltransferase ammonia forming | Tetrahydrofolate + S-Aminomethyldihydrolipoylprotein → NH3 + 5-10-Methylenetetrahydrofolate + Dihydrolipolprotein | cytosol_0 | 2.1.2.10 | Tepidimicrobiaceae_MAG_05__testmultiplegenomes.RAST.CDS.1081 and Tepidimicrobiaceae_MAG_05__testmultiplegenomes.RAST.CDS.1080 | -
rxn00692_c0: 5,10-Methylenetetrahydrofolate:glycine hydroxymethyltransferase | H2O + Glycine + 5-10-Methylenetetrahydrofolate ⇌ L-Serine + Tetrahydrofolate | cytosol_0 | 2.1.2.1 | Tepidimicrobiaceae_MAG_05__testmultiplegenomes.RAST.CDS.2089 | -
rxn00165_c0: L-serine ammonia-lyase | L-Serine → NH3 + Pyruvate | cytosol_0 | 4.2.1.13, 4.3.1.17, 4.3.1.19 | Tepidimicrobiaceae_MAG_05__testmultiplegenomes.RAST.CDS.346 and Tepidimicrobiaceae_MAG_05__testmultiplegenomes.RAST.CDS.345 | -

Genes: Tepidimicrobiaceae_MAG_05__testmultiplegenomes.RAST.CDS.207, Tepidimicrobiaceae_MAG_05__testmultiplegenomes.RAST.CDS.346, Tepidimicrobiaceae_MAG_05__testmultiplegenomes.RAST.CDS.345, Tepidimicrobiaceae_MAG_05__testmultiplegenomes.RAST.CDS.1450, Tepidimicrobiaceae_MAG_05__testmultiplegenomes.RAST.CDS.2089, Tepidimicrobiaceae_MAG_05__testmultiplegenomes.RAST.CDS.1880, Tepidimicrobiaceae_MAG_05__testmultiplegenomes.RAST.CDS.1449, Tepidimicrobiaceae_MAG_05__testmultiplegenomes.RAST.CDS.44, Tepidimicrobiaceae_MAG_05__testmultiplegenomes.RAST.CDS.208, Tepidimicrobiaceae_MAG_05__testmultiplegenomes.RAST.CDS.209, Tepidimicrobiaceae_MAG_05__testmultiplegenomes.RAST.CDS.1079, Tepidimicrobiaceae_MAG_05__testmultiplegenomes.RAST.CDS.353, Tepidimicrobiaceae_MAG_05__testmultiplegenomes.RAST.CDS.1014, Tepidimicrobiaceae_MAG_05__testmultiplegenomes.RAST.CDS.1081, Tepidimicrobiaceae_MAG_05__testmultiplegenomes.RAST.CDS.1080, Tepidimicrobiaceae_MAG_05__testmultiplegenomes.RAST.CDS.2116, Tepidimicrobiaceae_MAG_05__testmultiplegenomes.RAST.CDS.764, Tepidimicrobiaceae_MAG_05__testmultiplegenomes.RAST.CDS.834, Tepidimicrobiaceae_MAG_05__testmultiplegenomes.RAST.CDS.234, Tepidimicrobiaceae_MAG_05__testmultiplegenomes.RAST.CDS.1388